Pathway: Fluorobenzoate degradation - Cobetia sp. D5
KEGG pathway cobd00364
Organism: Cobetia sp. D5 (Prokaryotes > Bacteria > other Gammaproteobacteria > Cobetia)
Derived from the reference map by orthology, which does not show that the pathway is active here.
Only part of this genome's gene assignments is listed here.
Class: Metabolism > Xenobiotics biodegradation and metabolism

## Reactions
5-Fluoromuconolactone => 2-Maleylacetate. 5-Fluoromuconolactone + H2O <=> 2-Maleylacetate + Hydrofluoric acid (R08120, EC 3.1.1.45). Catalysed by carboxymethylenebutenolidase: yghX (U0O11_11475).
4-Fluoromuconolactone => 2-Maleylacetate. 4-Fluoromuconolactone + H2O <=> 2-Maleylacetate + Hydrofluoric acid (R08121, EC 3.1.1.45). Catalysed by carboxymethylenebutenolidase: yghX.
